SRR9221901.asm1 (Gibbons-Lab/2021_microbiome_course_data): Cofactor and Prosthetic Group Metabolism
Organism: an organism or community that the file does not name
16 reactions and 16 genes.
The model file names no subsystems; reactions are grouped by the subsystem or pathway that their identifiers have in BiGG, VMH, KEGG or MetaCyc, so a group may be only a fragment of its pathway.

1. 4-(cytidine 5'-diphospho)-2-C-methyl-D-erythritol kinase (CDPMEK_1)
   4-(cytidine 5'-diphospho)-2-C-methyl-D-erythritol + ATP -> 2-phospho-4-(cytidine 5'-diphospho)-2-C-methyl-D-erythritol + ADP + H+  (cytosol)
   Genes: k141_126_57

2. GTP cyclohydrolase II (GTPCII_1)
   GTP + 3 H2O -> 2 5 Diamino 6 hydroxy 4 5 phosphoribosylamino pyrimidine + Formate + 2 H+ + Diphosphate  (cytosol)
   Genes: k141_115_14

3. ATP:GTP 3'-diphosphotransferase (GTPDPK_1), EC 2.7.6.5
   ATP + GTP -> AMP + Guanosine 3'-diphosphate 5'-triphosphate + H+  (cytosol)
   Genes: k141_70_45 or k141_95_12

4. Hydroxymethylpyrimidine kinase (ATP) (HMPK1_1)
   4-Amino-5-hydroxymethyl-2-methylpyrimidine + ATP -> 4-Amino-2-methyl-5-phosphomethylpyrimidine + ADP + H+  (cytosol)
   Genes: k141_70_178

5. Nicotinamide ribonucleotide phosphohydrolase (NMNHYD_1)
   H2O + NMN -> Phosphate + N Ribosylnicotinamide  (cytosol)
   Genes: k141_70_172

6. Purine-nucleoside phosphorylase (PNP_1)
   Phosphate + N Ribosylnicotinamide <-> Nicotinamide + Alpha-D-Ribose 1-phosphate + H+  (cytosol)
   Genes: k141_51_133

7. Nucleotide phosphatase (NP1_1)
   Nicotinate D-ribonucleoside + Phosphate <-> Nicotinate + Alpha-D-Ribose 1-phosphate + H+  (cytosol)
   Genes: k141_51_133

8. Phosphopantothenate-cysteine ligase (PPNCL2_1)
   D-4'-Phosphopantothenate + CTP + L-Cysteine -> N-((R)-4-Phosphopantothenoyl)-L-cysteine + CMP + Diphosphate + H+  (cytosol)
   Genes: k141_59_29

9. Pyridoxal kinase (PYDXK_1)
   ATP + Pyridoxal -> ADP + Pyridoxal 5'-phosphate + H+  (cytosol)
   Genes: k141_70_178

10. Riboflavin synthase (RBFSa_1)
   4-(1-D-Ribitylamino)-5-aminouracil + 3,4-dihydroxy-2-butanone 4-phosphate -> 6,7-Dimethyl-8-(1-D-ribityl)lumazine + 2 H2O + Phosphate  (cytosol)
   Genes: k141_115_15

11. Staphyloferrin A Mediated Iron Acquisition (SMIA1)
   Fe2+ + Staphyloferrin A <-> Iron bound extracellular staphyloferrin A  (extracellular space)
   Genes: k141_132_80

12. Staphyloferrin B Mediated Iron Acquisition (SMIB1)
   Fe2+ + Staphyloferrin B <-> Iron bound extracellular staphyloferrin B  (extracellular space)
   Genes: k141_132_80

13. Hydrogen peroxide reductase (thioredoxin) (THIORDXi), EC 1.11.1.15, 1.11.1.16
   Hydrogen peroxide + Reduced thioredoxin -> 2 H2O + Oxidized thioredoxin  (cytosol)
   Genes: k141_45_43 or k141_95_14 or (k141_45_43 and k141_64_36)

14. Thiazole phosphate synthesis (THZPSN_1)
   ATP + L-Cysteine + 1-deoxy-D-xylulose 5-phosphate + L-Tyrosine -> 4-Hydroxy-benzyl alcohol + 4-Methyl-5-(2-phosphoethyl)-thiazole + L-Alanine + AMP + CO2 + H2O + Diphosphate + H+  (cytosol)
   Genes: k141_132_74 or k141_70_316

15. GcvH-L complex ADP ribosylation (GCVHADPr)
   N-Lipoyl gcvh-L protein + NAD+ -> N-Lipoyl ADP-ribose gcvh-L protein + Nicotinamide  (cytosol)

16. GcvH-L complex reverse ADP ribosylation (GCVHRADPr)
   N-Lipoyl ADP-ribose gcvh-L protein + H2O -> ADPribose + N-Lipoyl gcvh-L protein + H+  (cytosol)
   Genes: k141_165_6